One subsystem of 119 (SBRG/bigg_models), a genome-scale metabolic model of an organism or community that the file does not name: 14 reactions and 25 genes.

reaction | equation | compartment | EC | gene rule | PMID
Alanyl aminopeptidase (cys-gly) | H2O + Cys-Gly => L-Cysteine + Glycine | cytosol | 3.4.11.1, 3.4.11.2, 3.4.11.23 | BWG_0219 or BWG_0784 or BWG_3966 or BWG_2287 | -
Cysteine Desulfhydrase | L-Cysteine + H2O => Hydrogen sulfide + Pyruvate + Ammonium | cytosol | 4.4.1.1, 4.4.1.28, 4.4.1.8 | BWG_3399 or BWG_2722 | -
Cysteine synthase | Hydrogen sulfide + O-Acetyl-L-serine => L-Cysteine + Acetate + H+ | cytosol | 2.5.1.47, 2.5.1.65 | BWG_2176 or BWG_2183 | -
D-cysteine desulfhydrase | H2O + D-Cysteine => Ammonium + Hydrogen sulfide + Pyruvate | cytosol | 4.4.1.15 | BWG_1728 | -
L-cysteine sulfinic acid desulfurase | 2 H+ + 3-Sulfino-L-alanine => L-Alanine + sulfur dioxide | cytosol | 4.1.1.12, 4.4.1.1 | BWG_2548 | -
3-mercaptopyruvate sulfurtransferase | Mercaptopyruvate + Hydrogen cyanide => Thiocyanate + Pyruvate + H+ | cytosol | 2.8.1.2 | BWG_2285 | -
Sulfate adenyltransferase | ATP + GTP + H2O + Sulfate => Adenosine 5'-phosphosulfate + GDP + Phosphate + Diphosphate | cytosol | 2.7.7.4 | BWG_2487 and BWG_2488 | -
Adenylyl-sulfate kinase | Adenosine 5'-phosphosulfate + ATP => ADP + H+ + 3'-Phosphoadenylyl sulfate | cytosol | 2.7.1.25 | BWG_2486 | -
Phosphoadenylyl-sulfate reductase (thioredoxin) | Reduced thioredoxin + 3'-Phosphoadenylyl sulfate => Adenosine 3',5'-bisphosphate + 2 H+ + Sulfite + Oxidized thioredoxin | cytosol | 1.8.4.8 | (BWG_2498 and BWG_2346) or (BWG_2498 and BWG_3464) | -
3',5'-bisphosphate nucleotidase | H2O + Adenosine 3',5'-bisphosphate => AMP + Phosphate | cytosol | 3.1.3.7, 3.1.3.97 | BWG_3925 | -
SULRi | 5 H+ + Sulfite + 3 NADPH => 3 NADP+ + Hydrogen sulfide + 3 H2O | cytosol | - | BWG_2499 and BWG_2500 | -
Phosphoadenylyl-sulfate reductase (glutaredoxin) | 3'-Phosphoadenylyl sulfate + glutaredoxin (reduced) => Adenosine 3',5'-bisphosphate + glutaredoxin (oxidized) + 2 H+ + Sulfite | cytosol | 1.8.4.8 | (BWG_2498 and BWG_0702) or (BWG_2498 and BWG_0912) or (BWG_2498 and BWG_1469) or (BWG_2498 and BWG_3301) | -
Serine O-acetyltransferase | Acetyl-CoA + L-Serine <=> CoA + O-Acetyl-L-serine | cytosol | 2.3.1.30 | BWG_3298 | -
S-sulfo-L-cysteine sulfite lyase | S-Sulfo-L-cysteine + 2 Reduced glutathione => L-Cysteine + H+ + Sulfite + Oxidized glutathione | cytosol | - | - | -

Genes: BWG_2486, BWG_0219, BWG_0784, BWG_3966, BWG_2287, BWG_3925, BWG_1728, BWG_3399, BWG_2722, BWG_2176, BWG_2183, BWG_2548, BWG_2285, BWG_2498, BWG_2346, BWG_3464, BWG_0702, BWG_0912, BWG_1469, BWG_3301, BWG_2487, BWG_2488, BWG_3298, BWG_2499, BWG_2500

Subsystem: Cysteine Metabolism